Riboflavin metabolism in Saccharomyces cerevisiae S288C
Subsystem of The Consensus Genome-Scale Metabolic Model of Yeast (hongzhonglu/digital_cell_course), a genome-scale metabolic model of Saccharomyces cerevisiae S288C. It holds 11 reactions and 9 genes.

- D-ribulose 5-phosphate → 2-hydroxy-3-oxobutyl phosphate + formate + H+ in the cytoplasm. 3,4-dihydroxy-2-butanone-4-phosphate synthase (EC 4.1.99.12), encoded by RIB3. PMID 12595523. KEGG R07281; MetaNetX MNXR97178.
- 2-hydroxy-3-oxobutyl phosphate + 5-amino-6-(D-ribitylamino)uracil → 6,7-dimethyl-8-(1-D-ribityl)lumazine + H+ + 2 H2O + phosphate in the cytoplasm. riboflavin synthase (EC 2.5.1.78), encoded by RIB4. KEGG R04457; MetaNetX MNXR97501. model.S(601,738) curated (PR #222)
- 2 6,7-dimethyl-8-(1-D-ribityl)lumazine + H+ → 5-amino-6-(D-ribitylamino)uracil + riboflavin in the cytoplasm. riboflavin synthase (EC 2.5.1.9), encoded by RIB5. KEGG R00066; MetaNetX MNXR103430. model.S(601,739) curated (PR #222)
- ATP + riboflavin → ADP + FMN + H+ in the cytoplasm. riboflavin kinase (EC 2.7.1.26), encoded by FMN1. KEGG R00549; MetaNetX MNXR103429.
- ATP + FMN + H+ → diphosphate + FAD in the cytoplasm. FMN adenylyltransferase (EC 2.7.7.2), encoded by FAD1. KEGG R00161; MetaNetX MNXR95501.
- FMN + H2O ⇌ phosphate + riboflavin in the cytoplasm. riboflavin-5-phosphate phosphohydrolase (EC 3.1.3.2), encoded by DIA3. KEGG R00548; MetaNetX MNXR95393. added after new annotation (PR #142)
- GTP + 3 H2O → 2,5-diamino-4-hydroxy-6-(5-phosphoribosylamino)pyrimidine + diphosphate + formate + 2 H+ in the cytoplasm. GTP cyclohydrolase II (EC 3.5.4.25), encoded by RIB1. KEGG R00425; MetaNetX MNXR100455.
- 2,5-diamino-4-hydroxy-6-(5-phosphoribosylamino)pyrimidine + H+ + NADPH → 2,5-diamino-6-(5-phosphono)ribitylamino-4(3H)-pyrimidinone + NADP(+) in the cytoplasm. 2,5-diamino-6-ribosylamino-4(3H)-pyrimidinone 5'-phosphate reductase (NADPH) (EC 1.1.1.302), encoded by RIB7. PMID 9068650. KEGG R09376; MetaNetX MNXR112804.
- 2,5-diamino-6-(5-phosphono)ribitylamino-4(3H)-pyrimidinone + H+ + H2O → 5-amino-6-(5-phosphoribitylamino)uracil + ammonium in the cytoplasm. 2,5-diamino-6-ribitylamino-4(3H)-pyrimidinone 5'-phosphate deaminase (EC 3.5.4.26, 5.4.99.28), encoded by RIB2. PMID 9068650. KEGG R09377; MetaNetX MNXR112805. KEGG ID curated (PR #220)
- 5-amino-6-(5-phosphoribitylamino)uracil + H2O → 5-amino-6-(D-ribitylamino)uracil + phosphate in the cytoplasm. pyrimidine phosphatase, no gene assigned. KEGG R07280; MetaNetX MNXR96145.
- ATP + riboflavin → ADP + FMN + H+ in the mitochondrion. riboflavin kinase (EC 2.7.1.26), encoded by FMN1. KEGG R00549; MetaNetX MNXR103429.

Genes: RIB2, RIB7, RIB3, FAD1, RIB1, FMN1, RIB4, RIB5, DIA3